One subsystem of Model Exported from COBRA Toolbox (emilpaulitz/PCM), a genome-scale metabolic model of an organism or community that the file does not name: 7 reactions and 2 genes.

- Adenosine 5-triphosphate + H+, proton + Pyridoxal + 0.44695 prot_standard => Adenosine 5-diphosphate + Pyridoxal phosphate in the chloroplast. ATP:pyridoxal 5'-phosphotransferase (EC 2.7.1.35), no gene assigned. Rhea 10224, 10225; KEGG R00174; MetaNetX MNXR103361. Imported from aragem model, gpr from Uniprot
- H2O, water + O2, oxygen + H+, proton + Pyridoxamine phosphate + 0.499798 prot_Q9LTX3 => Pyridoxal phosphate + Hydrogen peroxide + Ammonia in the chloroplast. pyridoxamine-5'-phosphate:oxygen oxidoreductase (deaminating) (EC 1.4.3.5), encoded by At5g49970. Rhea 15817, 15818; KEGG R00277; MetaNetX MNXR103355. Imported from aragem model, gpr from Uniprot
- O2, oxygen + Pyridoxine phosphate + 0.499798 prot_Q9LTX3 => Pyridoxal phosphate + Hydrogen peroxide in the chloroplast. pyridoxine 5'-phosphate:oxygen oxidoreductase (EC 1.4.3.5), encoded by At5g49970. Rhea 15149, 15150; KEGG R00278; MetaNetX MNXR102438. Imported from aragem model, gpr from Uniprot
- NADP+ + Pyridoxine + 3.7271 prot_Q56Y42 => NADPH + H+, proton + Pyridoxal in the chloroplast. pyridoxine:NADP+ 4-oxidoreductase (EC 1.1.1.65), encoded by At5g53580. Rhea 16129, 16130; KEGG R01708; MetaNetX MNXR103366. Imported from aragem model, gpr from Uniprot
- NADPH + H+, proton + Pyridoxal + 0.756709 prot_Q56Y42 => NADP+ + Pyridoxine in the chloroplast. pyridoxine:NADP+ 4-oxidoreductase (reversible) (EC 1.1.1.65), encoded by At5g53580. Rhea 16129, 16130; KEGG R01708; MetaNetX MNXR103366. Imported from aragem model, gpr from Uniprot
- Adenosine 5-triphosphate + H+, proton + Pyridoxine + 0.44695 prot_standard => Adenosine 5-diphosphate + Pyridoxine phosphate in the chloroplast. ATP:pyridoxine 5'-phosphotransferase (EC 2.7.1.35), no gene assigned. Rhea 25108, 25109; KEGG R01909; MetaNetX MNXR103362. Imported from aragem model, gpr from Uniprot
- Adenosine 5-triphosphate + H+, proton + Pyridoxamine + 0.44695 prot_standard => Adenosine 5-diphosphate + Pyridoxamine phosphate in the chloroplast. ATP:pyridoxal 5'-phosphotransferase (EC 2.7.1.35), no gene assigned. Rhea 25104, 25105; KEGG R02493; MetaNetX MNXR103357. Imported from aragem model, gpr from Uniprot

Subsystem: MetaCyc:pyridoxal 5'-phosphate salvage I